Nitrotoluene degradation in Clostridium botulinum CDC_1436
Subsystem of 1408283.5 (emmamglass/PATHGENN), a genome-scale metabolic model of Clostridium botulinum CDC_1436. It holds 3 reactions and 1 gene.
The model file names no subsystems; reactions are grouped by the subsystem or pathway that their identifiers have in BiGG, VMH, KEGG or MetaCyc, so a group may be only a fragment of its pathway.
Gene identifiers with a prefix, such as ccyn:CGC48_05255, appear to be sequence matches in KEGG and can belong to other species.

1. rxn07804, EC 1.-.-.-
   Trinitrotoluene + 2 NADPH + 2 H+ <-> 4-Hydroxylamino-2,6-dinitrotoluene + H2O + 2 NADP  (cytosol)
   Genes: ccyn:CGC48_05255

2. rxn07807, EC 1.-.-.-
   2 NADH + 2 H+ + Trinitrotoluene <-> H2O + 2 NAD + 4-Hydroxylamino-2,6-dinitrotoluene  (cytosol)
   Genes: ccyn:CGC48_05255

3. rxn07832, EC 1.-.-.-
   2 NADH + 2 H+ + Trinitrotoluene <-> 2-Hydroxylamino-4,6-dinitrotoluene + H2O + 2 NAD  (cytosol)
   Genes: ccyn:CGC48_05255